akk_GCF_000020225.1 (Zhangjyfree/fast-mic-manuscript): 6-hydroxymethyl-dihydropterin diphosphate biosynthesis IV (Plasmodium)
Organism: an organism or community that the file does not name
5 reactions and 1 gene.

1. GTP 7,8-8,9-dihydrolase, EC 3.5.4.16
   H2O + GTP → 2 H+ + Formate + 7,8-Dihydroneopterin 3'-triphosphate  (cytosol)
   Genes: NC_010655_1_95

2. formamidopyrimidine nucleoside triphosphate amidohydrolase, EC 3.5.4.16
   H2O + Formamidopyrimidine nucleoside triphosphate ⇌ H+ + Formate + 2,5-Diaminopyrimidine nucleoside triphosphate  (cytosol)
   Genes: NC_010655_1_95

3. 2,5-Diaminopyrimidine nucleoside triphosphate mutase, EC 3.5.4.16
   2,5-Diaminopyrimidine nucleoside triphosphate ⇌ 2,5-Diamino-6-(5'-triphosphoryl-3',4'-trihydroxy-2'-oxopentyl)- amino-4-oxopyrimidine  (cytosol)
   Genes: NC_010655_1_95

4. 2-Amino-4-hydroxy-6-(erythro-1,2,3-trihydroxypropyl) dihydropteridine triphosphate hydrolase, EC 3.5.4.16
   2,5-Diamino-6-(5'-triphosphoryl-3',4'-trihydroxy-2'-oxopentyl)- amino-4-oxopyrimidine → H2O + 7,8-Dihydroneopterin 3'-triphosphate  (cytosol)
   Genes: NC_010655_1_95

5. GTP 8,9-hydrolase, EC 3.5.4.16
   H2O + GTP → H+ + Formamidopyrimidine nucleoside triphosphate  (cytosol)
   Genes: NC_010655_1_95